Porphyrin and chlorophyll metabolism in Thermotoga maritima (strain ATCC 43589 / MSB8 / DSM 3109 / JCM 10099)
Subsystem of Path2Models BMID000000142591, a genome-scale metabolic model of Thermotoga maritima (strain ATCC 43589 / MSB8 / DSM 3109 / JCM 10099). It holds 9 reactions and 5 genes.
The model assigns no subsystems; reactions are grouped by the KEGG pathway of their KEGG reaction, so a group may be only a fragment of its pathway. Arrows are two-way because the pipeline did not curate directions.

reaction | equation | compartment | EC | gene rule | PMID
Uroporphyrinogen-III carboxy-lyase | 4 H(+) + uroporphyrinogen III(8-) ⇌ 4 CO(2) + coproporphyrinogen III(4-) | intracellular | 4.1.1.37 | - | -
coproporphyrinogen-III:S-adenosyl-L-methionine oxidoreductase(decarboxylating) | 2 CO(2) + 2 5'-deoxyadenosine + protoporphyrinogen(2-) + 2 L-methionine zwitterion ⇌ 2 S-adenosyl-L-methionine + coproporphyrinogen III(4-) | intracellular | 1.3.99.22 | MetaCyc_GC6P_1195_MONOMER | -
protoheme ferro-lyase (protoporphyrin-forming) | 2 H(+) + heme b ⇌ Fe(2+) + Protoporphyrin | intracellular | 4.99.1.1 | - | -
ATP:cob(I)alamin Co-beta-adenosyltransferase | H(+) + ATP + cob(I)alamin ⇌ triphosphate(4-) + adenosylcobalamin | intracellular | 2.5.1.17 | MetaCyc_GC6P_1504_MONOMER | -
ATP:cobinamide Cobeta-adenosyltransferase | H(+) + cob(I)inamide + ATP ⇌ triphosphate(4-) + adenosylcobinamide | intracellular | 2.5.1.17 | MetaCyc_GC6P_1504_MONOMER | -
L-glutamate:tRNA(Glu) ligase (AMP-forming) | ATP + L-glutamate + tRNA(Glu) ⇌ diphosphate(3-) + AMP + L-glutamyl-tRNA(Glu) | intracellular | 6.1.1.17, 6.1.1.24 | MetaCyc_GC6P_1384_MONOMER or MetaCyc_GC6P_1926_MONOMER | -
magnesium-protoporphyrin-IX 13-monomethyl ester,NADPH:oxygen oxidoreductase (hydroxylating) | 2 H2O + NADP(+) + divinyl protochlorophyllide a ⇌ H(+) + dioxygen + NADPH + 131-oxo-magnesium-protoporphyrin IX 13-monomethyl ester | intracellular | 1.14.13.81 | - | -
magnesium-protoporphyrin-IX 13-monomethyl ester,NADPH:oxygen oxidoreductase (hydroxylating) | 2 H2O + NADP(+) + 131-oxo-magnesium-protoporphyrin IX 13-monomethyl ester ⇌ H(+) + dioxygen + NADPH + 131-hydroxy-magnesium-protoporphyrin IX 13-monomethyl ester | intracellular | 1.14.13.81 | MetaCyc_GC6P_1577_MONOMER | -
magnesium-protoporphyrin-IX 13-monomethyl ester,NADPH:oxygen oxidoreductase (hydroxylating) | H2O + NADP(+) + 131-hydroxy-magnesium-protoporphyrin IX 13-monomethyl ester ⇌ H(+) + dioxygen + NADPH + magnesium-protoporphyrin IX 13-monomethyl ester | intracellular | 1.14.13.81 | MetaCyc_GC6P_1577_MONOMER | -